Pathway: Biosynthesis of cofactors - Anaeromyxobacter sp. K
KEGG pathway ank01240
Organism: Anaeromyxobacter sp. K (Prokaryotes > Bacteria > Myxococcota > Anaeromyxobacter)
Genes are placed on KEGG's reference pathway by orthology. The organism may not use every step.
Only part of this genome's gene assignments is listed here.
Class: Pathway map

[Lipoic acid biosynthesis, plants and bacteria, octanoyl-ACP => dihydrolipoyl-E2/H (module M00881, complete in this genome)]
(1) Octanoyl-[acp] => [Lipoyl-carrier protein E2]-N6-octanoyl-L-lysine. Octanoyl-[acp] + Lipoyl-carrier protein E2 <=> [Lipoyl-carrier protein E2]-N6-octanoyl-L-lysine + Acyl-carrier protein (R12427, EC 2.3.1.181). Catalysed by lipoyl(octanoyl) transferase: AnaeK_2039.
(2) [Lipoyl-carrier protein E2]-N6-octanoyl-L-lysine => Enzyme N6-(dihydrolipoyl)lysine. [Lipoyl-carrier protein E2]-N6-octanoyl-L-lysine + [Fe-S] cluster scaffold protein carrying a [4Fe-4S]2+ cluster + 2 S-Adenosyl-L-methionine + 2 Reduced [2Fe-2S] ferredoxin + 8 H+ <=> Enzyme N6-(dihydrolipoyl)lysine + [Fe-S] cluster scaffold protein + 2 Hydrogen sulfide + 4 Fe2+ + 2 L-Methionine + 2 5'-Deoxyadenosine + 2 Oxidized [2Fe-2S] ferredoxin (R12423, EC 2.8.1.8). Catalysed by lipoyl synthase: AnaeK_2032.
(3) From the substrate of step 1: Octanoyl-[acp] => [Glycine cleavage system H]-N6-octanoyl-L-lysine. Octanoyl-[acp] + Glycine cleavage system H <=> [Glycine cleavage system H]-N6-octanoyl-L-lysine + Acyl-carrier protein (R12428, EC 2.3.1.181). Catalysed by lipoyl(octanoyl) transferase: AnaeK_2039.
(4) [Glycine cleavage system H]-N6-octanoyl-L-lysine => Dihydrolipoylprotein. [Glycine cleavage system H]-N6-octanoyl-L-lysine + [Fe-S] cluster scaffold protein carrying a [4Fe-4S]2+ cluster + 2 S-Adenosyl-L-methionine + 2 Reduced [2Fe-2S] ferredoxin + 8 H+ <=> Dihydrolipoylprotein + [Fe-S] cluster scaffold protein + 2 Hydrogen sulfide + 4 Fe2+ + 2 L-Methionine + 2 5'-Deoxyadenosine + 2 Oxidized [2Fe-2S] ferredoxin (R12424, EC 2.8.1.8). Catalysed by lipoyl synthase: AnaeK_2032.

[Coenzyme A biosynthesis, pantothenate => CoA (module M00120, complete in this genome)]
(1) Pantothenate => D-4'-Phosphopantothenate. Reaction R03018.
(2) D-4'-Phosphopantothenate => (R)-4'-Phosphopantothenoyl-L-cysteine. CTP + D-4'-Phosphopantothenate + L-Cysteine <=> CMP + Diphosphate + (R)-4'-Phosphopantothenoyl-L-cysteine (R04231, EC 6.3.2.5). Catalysed by phosphopantothenoylcysteine decarboxylase / phosphopantothenate---cysteine ligase: AnaeK_1492.
(3) (R)-4'-Phosphopantothenoyl-L-cysteine => Pantetheine 4'-phosphate. (R)-4'-Phosphopantothenoyl-L-cysteine <=> Pantetheine 4'-phosphate + CO2 (R03269, EC 4.1.1.36). Catalysed by phosphopantothenoylcysteine decarboxylase / phosphopantothenate---cysteine ligase: AnaeK_1492.
(4) Pantetheine 4'-phosphate => Dephospho-CoA. ATP + Pantetheine 4'-phosphate <=> Diphosphate + Dephospho-CoA (R03035, EC 2.7.7.3). Catalysed by pantetheine-phosphate adenylyltransferase: AnaeK_2115.
(5) Dephospho-CoA => CoA. Reaction R00130.

[Biotin biosynthesis, pimeloyl-ACP/CoA => biotin (module M00123, complete in this genome)]
(1) Pimeloyl-[acyl-carrier protein] => 8-Amino-7-oxononanoate. Pimeloyl-[acyl-carrier protein] + L-Alanine <=> 8-Amino-7-oxononanoate + Acyl-carrier protein + CO2 (R10124, EC 2.3.1.47). Catalysed by 8-amino-7-oxononanoate synthase: AnaeK_3534.
(2) New starting compound: Pimeloyl-CoA => 8-Amino-7-oxononanoate. Pimeloyl-CoA + L-Alanine <=> 8-Amino-7-oxononanoate + CoA + CO2 (R03210, EC 2.3.1.47). Catalysed by 8-amino-7-oxononanoate synthase: AnaeK_3534.
(3) 8-Amino-7-oxononanoate => 7,8-Diaminononanoate. Reaction R03231.
(4) 7,8-Diaminononanoate => Dethiobiotin. ATP + 7,8-Diaminononanoate + CO2 <=> ADP + Orthophosphate + Dethiobiotin (R03182, EC 6.3.3.3). Catalysed by dethiobiotin synthetase: AnaeK_0076.
(5) Dethiobiotin => Biotin. Reaction R01078.

[Thiamine biosynthesis, prokaryotes, AIR (+ DXP/glycine) => TMP/TPP (module M00895, partly present)]
(1) Sulfur-carrier protein => Adenylyl-[sulfur-carrier protein]. Reaction R07459.
(2) Adenylyl-[sulfur-carrier protein] => Thiocarboxy-[sulfur-carrier protein]. Reaction R07461.
(3) New starting compound: Glycine => Iminoglycine. Glycine + Oxygen <=> Iminoglycine + Hydrogen peroxide (R07463, EC 1.4.3.19). Catalysed by glycine oxidase: AnaeK_0146.
(4) 1-Deoxy-D-xylulose 5-phosphate + Iminoglycine + Thiocarboxy-[sulfur-carrier protein] => 2-[(2R,5Z)-2-Carboxy-4-methylthiazol-5(2H)-ylidene]ethyl phosphate. 1-Deoxy-D-xylulose 5-phosphate + Iminoglycine + Thiocarboxy-[sulfur-carrier protein] <=> 2-[(2R,5Z)-2-Carboxy-4-methylthiazol-5(2H)-ylidene]ethyl phosphate + Sulfur-carrier protein + 2 H2O (R10247, EC 2.8.1.10). Catalysed by thiazole synthase: AnaeK_1335.
(5) 2-[(2R,5Z)-2-Carboxy-4-methylthiazol-5(2H)-ylidene]ethyl phosphate => 2-(2-Carboxy-4-methylthiazol-5-yl)ethyl phosphate. Reaction R09977.
(6) New starting compound: Aminoimidazole ribotide => 4-Amino-2-methyl-5-(phosphooxymethyl)pyrimidine. Aminoimidazole ribotide + S-Adenosyl-L-methionine <=> 4-Amino-2-methyl-5-(phosphooxymethyl)pyrimidine + 5'-Deoxyadenosine + L-Methionine + Formate + CO (R03472, EC 4.1.99.17). Catalysed by phosphomethylpyrimidine synthase: AnaeK_2216.
(7) 4-Amino-2-methyl-5-(phosphooxymethyl)pyrimidine => 4-Amino-5-hydroxymethyl-2-methylpyrimidine diphosphate. ATP + 4-Amino-2-methyl-5-(phosphooxymethyl)pyrimidine <=> ADP + 4-Amino-5-hydroxymethyl-2-methylpyrimidine diphosphate (R04509, EC 2.7.4.7). Catalysed by hydroxymethylpyrimidine/phosphomethylpyrimidine kinase: AnaeK_0083, AnaeK_1830.
(8) 4-Amino-5-hydroxymethyl-2-methylpyrimidine diphosphate + 2-(2-Carboxy-4-methylthiazol-5-yl)ethyl phosphate => Thiamin monophosphate. 4-Amino-5-hydroxymethyl-2-methylpyrimidine diphosphate + 2-(2-Carboxy-4-methylthiazol-5-yl)ethyl phosphate <=> Thiamin monophosphate + Diphosphate + CO2 (R10712, EC 2.5.1.3). Catalysed by thiamine-phosphate pyrophosphorylase: AnaeK_0081, AnaeK_1337.
(9) Thiamin monophosphate => Thiamin diphosphate. ATP + Thiamin monophosphate <=> ADP + Thiamin diphosphate (R00617, EC 2.7.4.16). Catalysed by thiamine-monophosphate kinase: AnaeK_4456.

[Further reactions]
5-Aminolevulinate => Porphobilinogen. 2 5-Aminolevulinate <=> Porphobilinogen + 2 H2O (R00036, EC 4.2.1.24). Catalysed by porphobilinogen synthase: AnaeK_1407.
Hydroxymethylbilane => Uroporphyrinogen III. Hydroxymethylbilane <=> Uroporphyrinogen III + H2O (R03165, EC 4.2.1.75). Catalysed by uroporphyrinogen-III synthase: AnaeK_1364.
Malonyl-[acyl-carrier protein] => Malonyl-[acp] methyl ester. S-Adenosyl-L-methionine + Malonyl-[acyl-carrier protein] <=> S-Adenosyl-L-homocysteine + Malonyl-[acp] methyl ester (R09543, EC 2.1.1.197). Catalysed by malonyl-CoA O-methyltransferase: AnaeK_3790.
3-Hydroxyglutaryl-[acp] methyl ester => Enoylglutaryl-[acp] methyl ester. 3-Hydroxyglutaryl-[acp] methyl ester <=> Enoylglutaryl-[acp] methyl ester + H2O (R10117, EC 4.2.1.59). Catalysed by 3-hydroxyacyl-[acyl-carrier-protein] dehydratase: AnaeK_1143.
3-Hydroxypimeloyl-[acp] methyl ester => Enoylpimeloyl-[acp] methyl ester. 3-Hydroxypimeloyl-[acp] methyl ester <=> Enoylpimeloyl-[acp] methyl ester + H2O (R10121, EC 4.2.1.59). Catalysed by 3-hydroxyacyl-[acyl-carrier-protein] dehydratase: AnaeK_1143.
GTP => 2,5-Diamino-6-(5-phospho-D-ribosylamino)pyrimidin-4(3H)-one. GTP + 4 H2O <=> Formate + 2,5-Diamino-6-(5-phospho-D-ribosylamino)pyrimidin-4(3H)-one + 2 Orthophosphate (R00425, EC 3.5.4.25). Catalysed by GTP cyclohydrolase II: AnaeK_0541, AnaeK_2194; 3,4-dihydroxy 2-butanone 4-phosphate synthase / GTP cyclohydrolase II: AnaeK_2832.
D-Ribulose 5-phosphate => L-3,4-Dihydroxybutan-2-one 4-phosphate. D-Ribulose 5-phosphate <=> L-3,4-Dihydroxybutan-2-one 4-phosphate + Formate (R07281, EC 4.1.99.12). Catalysed by 3,4-dihydroxy 2-butanone 4-phosphate synthase / GTP cyclohydrolase II: AnaeK_2832.
Riboflavin => FMN. ATP + Riboflavin <=> ADP + FMN (R00549, EC 2.7.1.26). Catalysed by riboflavin kinase / FMN adenylyltransferase: AnaeK_0655.
FMN => FAD. ATP + FMN <=> Diphosphate + FAD (R00161, EC 2.7.7.2). Catalysed by riboflavin kinase / FMN adenylyltransferase: AnaeK_0655.
Demethylmenaquinol => Menaquinol. Demethylmenaquinol + S-Adenosyl-L-methionine <=> Menaquinol + S-Adenosyl-L-homocysteine (R09736, EC 2.1.1.163). Catalysed by demethylmenaquinone methyltransferase / 2-methoxy-6-polyprenyl-1,4-benzoquinol methylase: AnaeK_0402.
4-Hydroxy-3-polyprenylbenzoate => 2-Polyprenylphenol. 2-Polyprenylphenol + CO2 <=> 4-Hydroxy-3-polyprenylbenzoate (R04985, EC 4.1.1.98). Catalysed by 4-hydroxy-3-polyprenylbenzoate decarboxylase: AnaeK_0403.
2-Methoxy-6-all-trans-polyprenyl-1,4-benzoquinol => 5-Methoxy-2-methyl-3-(all-trans-polyprenyl)benzene-1,4-diol. S-Adenosyl-L-methionine + 2-Methoxy-6-all-trans-polyprenyl-1,4-benzoquinol <=> S-Adenosyl-L-homocysteine + 5-Methoxy-2-methyl-3-(all-trans-polyprenyl)benzene-1,4-diol (R09737, EC 2.1.1.201). Catalysed by demethylmenaquinone methyltransferase / 2-methoxy-6-polyprenyl-1,4-benzoquinol methylase: AnaeK_0402.
L-Tryptophan => L-Formylkynurenine. L-Tryptophan + Oxygen <=> L-Formylkynurenine (R00678, EC 1.13.11.11). Catalysed by tryptophan 2,3-dioxygenase: AnaeK_3282.
Quinolinate => Nicotinate D-ribonucleotide. Nicotinate D-ribonucleotide + Diphosphate + CO2 <=> Quinolinate + 5-Phospho-alpha-D-ribose 1-diphosphate (R03348, EC 2.4.2.19). Catalysed by nicotinate-nucleotide pyrophosphorylase (carboxylating): AnaeK_1475.
Deamino-NAD+ => NAD+. ATP + Deamino-NAD+ + Ammonia <=> AMP + Diphosphate + NAD+ (R00189, EC 6.3.1.5). Catalysed by NAD+ synthase: AnaeK_2865.
(S)-Dihydroorotate => Orotate. (S)-Dihydroorotate + Fumarate <=> Orotate + Succinate (R01867, EC 1.3.98.1). Catalysed by dihydroorotate dehydrogenase (fumarate): AnaeK_0809.
Orotate + 5-Phospho-alpha-D-ribose 1-diphosphate => Orotidine 5'-phosphate. Orotidine 5'-phosphate + Diphosphate <=> Orotate + 5-Phospho-alpha-D-ribose 1-diphosphate (R01870, EC 2.4.2.10). Catalysed by orotate phosphoribosyltransferase: AnaeK_3634.
Cyclic dehypoxanthine futalosine => 1,4-Dihydroxy-6-naphthoate. Cyclic dehypoxanthine futalosine <=> 1,4-Dihydroxy-6-naphthoate + Glycerone (R08589, EC 4.1.99.29). Catalysed by 5,8-dihydroxy-2-naphthoate synthase: AnaeK_1702.
L-Valine <=> 3-Methyl-2-oxobutanoic acid. L-Valine + 2-Oxoglutarate <=> 3-Methyl-2-oxobutanoic acid + L-Glutamate (R01214, EC 2.6.1.42). Catalysed by branched-chain amino acid aminotransferase: AnaeK_3509.
(R)-Pantoate + beta-Alanine => Pantothenate. ATP + (R)-Pantoate + beta-Alanine <=> AMP + Diphosphate + Pantothenate (R02473, EC 6.3.2.1). Catalysed by pantoate--beta-alanine ligase: AnaeK_3739.
Precursor Z => Molybdopterin. Precursor Z + 2 Thiocarboxy-[sulfur-carrier protein] <=> Molybdopterin + 2 Sulfur-carrier protein (R09395, EC 2.8.1.12). Catalysed by MoaE-MoaD fusion protein: AnaeK_1180.
Molybdopterin => Adenylated molybdopterin. ATP + Molybdopterin <=> Diphosphate + Adenylated molybdopterin (R09726, EC 2.7.7.75). Catalysed by molybdopterin adenylyltransferase: AnaeK_1290.
8-Amino-7-(carboxyamino)nonanoate => Dethiobiotin. 8-Amino-7-(carboxyamino)nonanoate + ATP <=> Dethiobiotin + ADP + Orthophosphate (R12934, EC 6.3.3.3). Catalysed by dethiobiotin synthetase: AnaeK_0076.
AMP => ADP. ATP + AMP <=> 2 ADP (R00127, EC 2.7.4.3). Catalysed by adenylate kinase: AnaeK_1954.
UTP => CTP. ATP + UTP + Ammonia <=> ADP + Orthophosphate + CTP (R00571, EC 6.3.4.2). Catalysed by CTP synthase: AnaeK_4305.
UTP => CTP. ATP + UTP + L-Glutamine + H2O <=> ADP + Orthophosphate + CTP + L-Glutamate (R00573, EC 6.3.4.2). Catalysed by CTP synthase: AnaeK_4305.
Tetrahydrofolate => 5,10-Methylenetetrahydrofolate. 5,10-Methylenetetrahydrofolate + Glycine + H2O <=> Tetrahydrofolate + L-Serine (R00945, EC 2.1.2.1). Catalysed by glycine hydroxymethyltransferase: AnaeK_2836.
GTP => 7,8-Dihydroneopterin 3'-triphosphate. GTP + H2O <=> 7,8-Dihydroneopterin 3'-triphosphate + Formate (R00424, EC 3.5.4.16). Catalysed by GTP cyclohydrolase IA: AnaeK_1913.
7,8-Dihydroneopterin 3'-triphosphate => 6-Pyruvoyltetrahydropterin. 7,8-Dihydroneopterin 3'-triphosphate <=> 6-Pyruvoyltetrahydropterin + Triphosphate (R04286, EC 4.2.3.12). Catalysed by 6-pyruvoyltetrahydropterin/6-carboxytetrahydropterin synthase: AnaeK_1912.
4-Methyl-5-(2-phosphooxyethyl)thiazole + 4-Amino-5-hydroxymethyl-2-methylpyrimidine diphosphate => Thiamin monophosphate. 4-Amino-5-hydroxymethyl-2-methylpyrimidine diphosphate + 4-Methyl-5-(2-phosphooxyethyl)thiazole <=> Diphosphate + Thiamin monophosphate (R03223, EC 2.5.1.3). Catalysed by thiamine-phosphate pyrophosphorylase: AnaeK_0081, AnaeK_1337.
UDP-glucuronate <=> UDP-D-galacturonate (R01385, EC 5.1.3.6). Catalysed by UDP-glucuronate 4-epimerase: AnaeK_0232.
4-Amino-5-hydroxymethyl-2-methylpyrimidine => 4-Amino-2-methyl-5-(phosphooxymethyl)pyrimidine. ATP + 4-Amino-5-hydroxymethyl-2-methylpyrimidine <=> ADP + 4-Amino-2-methyl-5-(phosphooxymethyl)pyrimidine (R03471, EC 2.7.1.49). Catalysed by hydroxymethylpyrimidine/phosphomethylpyrimidine kinase: AnaeK_0083, AnaeK_1830.
Enzyme N6-(dihydrolipoyl)lysine <=> Enzyme N6-(lipoyl)lysine. Enzyme N6-(dihydrolipoyl)lysine + NAD+ <=> Enzyme N6-(lipoyl)lysine + NADH + H+ (R07618, EC 1.8.1.4). Catalysed by dihydrolipoyl dehydrogenase: AnaeK_2038.
3-(4-Hydroxyphenyl)pyruvate => Homogentisate. 3-(4-Hydroxyphenyl)pyruvate + Oxygen <=> Homogentisate + CO2 (R02521, EC 1.13.11.27). Catalysed by 4-hydroxyphenylpyruvate dioxygenase: AnaeK_3503.
L-Cysteine => [Enzyme]-S-sulfanylcysteine. [Enzyme]-cysteine + L-Cysteine <=> [Enzyme]-S-sulfanylcysteine + L-Alanine (R07460, EC 2.8.1.7). Catalysed by cysteine desulfurase: AnaeK_0627, AnaeK_1104.

[Other genes on the map]
AnaeK_4189: 2-amino-4-hydroxy-6-hydroxymethyldihydropteridine pyrophosphokinase [K00950; EC 2.7.6.3]

[Modules complete in this genome]
Adenine ribonucleotide biosynthesis, IMP => ADP,ATP (M00049)
Pantothenate biosynthesis, valine/L-aspartate => pantothenate (M00119)
Coenzyme A biosynthesis, pantothenate => CoA (M00120)
Heme biosynthesis, plants and bacteria, glutamate => heme (M00121)
Biotin biosynthesis, pimeloyl-ACP/CoA => biotin (M00123)
Lipoic acid biosynthesis, plants and bacteria, octanoyl-ACP => dihydrolipoyl-E2/H (M00881)
